De Novo Triacylglycerol Biosynthesis TG(22:1(13Z)/22:1(13Z)/22:5(7Z,10Z,13Z,16Z,19Z)) (SMP0023593, PW024468)

Organism: Homo sapiens
Category: Metabolic

Description
A triglyceride (TG, triacylglycerol, TAG, or triacylglyceride) is an ester derived from glycerol and three fatty acids. Triglycerides are the main constituents of body fat in humans and other animals, as well as vegetable fat. They are also present in the blood to enable the bidirectional transference of adipose fat and blood glucose from the liver, and are a major component of human skin oils. (Wikipedia) De novo biosynthesis of triglycerides is also known as the phosphatidic acid pathway, and it is mainly associated with the liver and adipose tissue. All membrane-localized enzymes are coloured dark green in the image. First, dihydroxyacetone phosphate (or glycerone phosphate) from glycolysis is used by the cytosolic enzyme glycerol-3-phosphate dehydrogenase [NAD(+)] to synthesize sn-glycerol 3-phosphate. Second, the mitochondrial outer membrane enzyme glycerol-3-phosphate acyltransferase esterifies an acyl-group to the sn-1 position of sn-glycerol 3-phosphate to form 1-acyl-sn-glycerol 3-phosphate (lysophosphatidic acid or LPA). The next three steps are localized to the endoplasmic reticulum membrane. The enzyme 1-acyl-sn-glycerol-3-phosphate acyltransferase converts LPA into phosphatidic acid (1,2-diacyl-sn-glycerol 3-phosphate) by esterifying an acyl-group to the sn-2 position of the glycerol backbone. Next, magnesium-dependent phosphatidate phosphatase catalyzes the conversion of phosphatidic acid into diacylglycerol. Last, the enzyme diacylglycerol O-acyltransferase synthesizes triacylglycerol from diacylglycerol and a fatty acyl-CoA.

Reactions and transport
1. NADH + Dihydroxyacetone phosphate + Hydrogen Ion => NAD + Glycerol 3-phosphate; enzyme: Glycerol-3-phosphate dehydrogenase [NAD(+)], cytoplasmic (GPD1)
2. Glycerol 3-phosphate + Erucoyl-CoA => Coenzyme A + LPA(22:1(13Z)/0:0); enzyme: Glycerol-3-phosphate acyltransferase 1, mitochondrial (GPAM)
3. LPA(22:1(13Z)/0:0) + Erucoyl-CoA => Coenzyme A + PA(22:1(13Z)/22:1(13Z)); enzyme: 1-acyl-sn-glycerol-3-phosphate acyltransferase alpha (AGPAT1)
4. Water + PA(22:1(13Z)/22:1(13Z)) => DG(22:1(13Z)/22:1(13Z)/0:0) + Phosphate; enzyme: Phosphatidate phosphatase LPIN1 (LPIN1)
5. Clupanodonoyl-CoA + DG(22:1(13Z)/22:1(13Z)/0:0) => Coenzyme A + TG(22:1(13Z)/22:1(13Z)/22:5(7Z,10Z,13Z,16Z,19Z)); enzyme: Diacylglycerol O-acyltransferase 1 (DGAT1)

Linked pathways
Glycolysis via Dihydroxyacetone phosphate

Proteins
Glycerol-3-phosphate acyltransferase 1, mitochondrial (GPAM, Q9HCL2); Glycerol-3-phosphate dehydrogenase [NAD(+)], cytoplasmic (GPD1, P21695); 1-acyl-sn-glycerol-3-phosphate acyltransferase alpha (AGPAT1, Q99943); Diacylglycerol O-acyltransferase 1 (DGAT1, O75907); Phosphatidate phosphatase LPIN1 (LPIN1, Q14693)

Metabolites
Clupanodonoyl-CoA; Coenzyme A; DG(22:1(13Z)/22:1(13Z)/0:0); Dihydroxyacetone phosphate; Erucoyl-CoA; Glycerol 3-phosphate; Hydrogen Ion; LPA(22:1(13Z)/0:0); NAD; NADH; PA(22:1(13Z)/22:1(13Z)); Phosphate; TG(22:1(13Z)/22:1(13Z)/22:5(7Z,10Z,13Z,16Z,19Z)); Water

References
PMID 18238778, PMID 21873652, PMID 16214399, PMID 8944226, PMID 24549054, PMID 7772607, PMID 14702039, PMID 17974005